EMBL GEMs Bifidobacterium asteroides PRL2011: Tyrosine, Tryptophan, and Phenylalanine Metabolism
Organism: Bifidobacterium asteroides PRL2011
20 reactions and 18 genes.
The model file names no subsystems; reactions are grouped by the subsystem or pathway that their identifiers have in BiGG, VMH, KEGG or MetaCyc, so a group may be only a fragment of its pathway.

reaction | equation | compartment | EC | gene rule | PMID
DDPA: 3-deoxy-D-arabino-heptulosonate 7-phosphate synthetase | D-Erythrose 4-phosphate + H2O + Phosphoenolpyruvate => 2-Dehydro-3-deoxy-D-arabino-heptonate 7-phosphate + Phosphate | cytosol | 2.5.1.54 | WP_015022412.1 or WP_015022413.1 | -
DHQS: 3-dehydroquinate synthase | 2-Dehydro-3-deoxy-D-arabino-heptonate 7-phosphate => 3-Dehydroquinate + Phosphate | cytosol | 4.2.3.4 | WP_015021907.1 | -
DHQTi: 3-dehydroquinate dehydratase, irreversible | 3-Dehydroquinate => 3-Dehydroshikimate + H2O | cytosol | 4.2.1.10 | WP_015021906.1 | -
SHK3Dr: Shikimate dehydrogenase | 3-Dehydroshikimate + H+ + NADPH <=> NADP+ + Shikimate | cytosol | 1.1.1.282 | WP_033511196.1 | -
SHKK: Shikimate kinase | ATP + Shikimate => ADP + H+ + Shikimate 5-phosphate | cytosol | 2.7.1.71 | - | -
PSCVT: 3-phosphoshikimate 1-carboxyvinyltransferase | Phosphoenolpyruvate + Shikimate 5-phosphate <=> 5-O-(1-Carboxyvinyl)-3-phosphoshikimate + Phosphate | cytosol | 2.5.1.19 | WP_033511489.1 | -
CHORS: Chorismate synthase | 5-O-(1-Carboxyvinyl)-3-phosphoshikimate => Chorismate + Phosphate | cytosol | 4.2.3.5 | WP_015021908.1 | -
ANS: Anthranilate synthase | Chorismate + L-Glutamine => Anthranilate + L-Glutamate + H+ + Pyruvate | cytosol | 4.1.3.27 | WP_015022601.1 or (WP_015022600.1 and WP_015022601.1) | -
ANPRT: Anthranilate phosphoribosyltransferase | Anthranilate + 5-Phospho-alpha-D-ribose 1-diphosphate => Diphosphate + N-(5-Phospho-D-ribosyl)anthranilate | cytosol | 2.4.2.18 | WP_015021660.1 or WP_015022601.1 | -
PRAIi: Phosphoribosylanthranilate isomerase (irreversible) | N-(5-Phospho-D-ribosyl)anthranilate => 1-(2-Carboxyphenylamino)-1-deoxy-D-ribulose 5-phosphate | cytosol | 5.3.1.24 | WP_015021546.1 | -
IGPS: Indole-3-glycerol-phosphate synthase | 1-(2-Carboxyphenylamino)-1-deoxy-D-ribulose 5-phosphate + H+ => C'-(3-Indolyl)-glycerol 3-phosphate + CO2 + H2O | cytosol | 4.1.1.48 | - | -
TRPS1: Tryptophan synthase (indoleglycerol phosphate) | C'-(3-Indolyl)-glycerol 3-phosphate + L-Serine => Glyceraldehyde 3-phosphate + H2O + L-Tryptophan | cytosol | 4.2.1.20 | WP_015021756.1 and WP_015021757.1 | -
TRPS3: Tryptophan synthase (indoleglycerol phosphate) | C'-(3-Indolyl)-glycerol 3-phosphate => Glyceraldehyde 3-phosphate + Indole | cytosol | 4.2.1.20 | WP_015021756.1 and WP_015021757.1 | -
TRPS2: Tryptophan synthase (indole) | Indole + L-Serine => H2O + L-Tryptophan | cytosol | 4.2.1.20 | WP_015021756.1 or (WP_015021756.1 and WP_015021757.1) | -
PHETA1: Phenylalanine transaminase | 2-Oxoglutarate + L-Phenylalanine <=> L-Glutamate + Phenylpyruvate | cytosol | 2.6.1.9 | WP_015022686.1 or WP_033510808.1 | -
TYRTA: Tyrosine transaminase | 2-Oxoglutarate + L-Tyrosine <=> 3-(4-Hydroxyphenyl)pyruvate + L-Glutamate | cytosol | 2.6.1.1, 2.6.1.5, 2.6.1.57 | WP_033510808.1 | -
CHORM: Chorismate mutase | Chorismate => Prephenate | cytosol | 5.4.99.5 | WP_015021626.1 or WP_033510836.1 | -
PPND: Prephenate dehydrogenase | NAD+ + Prephenate => 3-(4-Hydroxyphenyl)pyruvate + CO2 + NADH | cytosol | 1.3.1.12 | WP_015021627.1 or WP_033510836.1 | -
PPNDH: Prephenate dehydratase | H+ + Prephenate => CO2 + H2O + Phenylpyruvate | cytosol | 4.2.1.91 | WP_015021626.1 | -
INDPYRD: Indole 3 pyruvate decarboxylase | H+ + Indolepyruvate <=> CO2 + Indole 3 acetaldehyde | cytosol | 4.1.1.74 | - | -